KBase model GCF_000011445.1: Methane metabolism
Organism: Mycoplasma mycoides subsp. mycoides SC str. PG1
3 reactions and 3 genes.
The model file names no subsystems; reactions are grouped by the subsystem or pathway that their identifiers have in BiGG, VMH, KEGG or MetaCyc, so a group may be only a fragment of its pathway.

1. ATP:D-fructose-6-phosphate 1-phosphotransferase (rxn00545_c0), EC 2.7.1.11
   ATP + D-fructose-6-phosphate <=> ADP + H+ + D-fructose-1,6-bisphosphate  (cytosol)
   Genes: MSC_0260

2. D-fructose-1,6-bisphosphate D-glyceraldehyde-3-phosphate-lyase (glycerone-phosphate-forming) (rxn00786_c0), EC 4.1.2.13
   D-fructose-1,6-bisphosphate <=> Glycerone-phosphate + Glyceraldehyde3-phosphate  (cytosol)
   Genes: MSC_0139 and MSC_0644

3. D-Xylulose-5-phosphate:formaldehyde glycolaldehydetransferase (rxn01048_c0), EC 2.2.1.3
   Glyceraldehyde3-phosphate + Glycerone => Formaldehyde + D-Xylulose5-phosphate  (cytosol)